# Metabolic pathways - Poriferisphaera corsica (part 6 of 6)
KEGG pathway pcor01100
Organism: Poriferisphaera corsica (Prokaryotes > Bacteria > Planctomycetota > Poriferisphaera)
Projected from a reference pathway through KEGG orthologs, so not all of it need apply to this organism.

## Further reactions
* Maltose <=> D-Glucose. Amylose + n D-Glucose <=> n Maltose (R05196, EC 2.4.1.25). Catalysed by 4-alpha-glucanotransferase: malQ.
* 4a-Hydroxytetrahydrobiopterin <=> Dihydrobiopterin. 4a-Hydroxytetrahydrobiopterin <=> Dihydrobiopterin + H2O (R04734, EC 4.2.1.96). Catalysed by 4a-hydroxytetrahydrobiopterin dehydratase: phhB (KS4_31710).
* Tetrahydrobiopterin <=> 7,8-Dihydrobiopterin. Tetrahydrobiopterin + NADP+ <=> 7,8-Dihydrobiopterin + NADPH + H+ (R11765, EC 1.5.1.3). Catalysed by dihydrofolate reductase: dfrA.
* Naringenin 7-O-beta-D-glucoside <=> Naringin. Naringin + H2O <=> Naringenin 7-O-beta-D-glucoside + beta-L-Rhamnose (R13064, EC 3.2.1.40). Catalysed by alpha-L-rhamnosidase: KS4_33450.
* Naringenin <=> Naringenin 7-O-beta-D-glucoside. Naringenin 7-O-beta-D-glucoside + H2O <=> Naringenin + beta-D-Glucose (R13081, EC 3.2.1.21). Catalysed by beta-glucosidase: xyl3A; beta-glucosidase: bglA_1, bglA_3.
* (S)-4-Hydroxymandelonitrile <=> Dhurrin. Dhurrin + H2O <=> (S)-4-Hydroxymandelonitrile + beta-D-Glucose (R10035, EC 3.2.1.21). Catalysed by beta-glucosidase: xyl3A; beta-glucosidase: bglA_1, bglA_3.
* N-Acylsphingosine <=> Glucosylceramide. Glucosylceramide + H2O <=> D-Glucose + N-Acylsphingosine (R01498, EC 3.2.1.45). Catalysed by glucosylceramidase: KS4_12800.
* Reduced FMN <=> Prenylated FMNH2. Dimethylallyl phosphate + Reduced FMN <=> Prenylated FMNH2 + Orthophosphate (R11225, EC 2.5.1.129). Catalysed by flavin prenyltransferase: KS4_24750.
* L-Ribulose 5-phosphate <=> L-Ribulose. ATP + L-Ribulose <=> ADP + L-Ribulose 5-phosphate (R02439, EC 2.7.1.16). Catalysed by L-ribulokinase: araB_1, araB_2.
* Propanoate <=> Propanoyl-CoA. ATP + Propanoate + CoA <=> AMP + Diphosphate + Propanoyl-CoA (R00925, EC 6.2.1.1). Catalysed by acetyl-CoA synthetase: acsA.
* Propanoate <=> Propanoyl phosphate. ATP + Propanoate <=> ADP + Propanoyl phosphate (R01353, EC 2.7.2.1). Catalysed by acetate kinase: ackA.
* D-Tagatose 6-phosphate <=> D-Tagatose 1,6-bisphosphate. D-Tagatose 6-phosphate + ATP <=> D-Tagatose 1,6-bisphosphate + ADP (R03236, EC 2.7.1.11). Catalysed by 6-phosphofructokinase 1: pfp_2; ATP-dependent phosphofructokinase / diphosphate-dependent phosphofructokinase: pfp_1, pfkA1.
* D-Tagatose 6-phosphate <=> D-Tagatose 1,6-bisphosphate. CTP + D-Tagatose 6-phosphate <=> CDP + D-Tagatose 1,6-bisphosphate (R03237, EC 2.7.1.11). Catalysed by 6-phosphofructokinase 1: pfp_2.
* D-Tagatose 6-phosphate <=> D-Tagatose 1,6-bisphosphate. UTP + D-Tagatose 6-phosphate <=> UDP + D-Tagatose 1,6-bisphosphate (R03238, EC 2.7.1.11). Catalysed by 6-phosphofructokinase 1: pfp_2.
* D-Tagatose 6-phosphate <=> D-Tagatose 1,6-bisphosphate. ITP + D-Tagatose 6-phosphate <=> IDP + D-Tagatose 1,6-bisphosphate (R03239, EC 2.7.1.11). Catalysed by 6-phosphofructokinase 1: pfp_2.
* Agmatine <=> N-Carbamoylputrescine. Agmatine + H2O <=> N-Carbamoylputrescine + Ammonia (R01416, EC 3.5.3.12). Catalysed by agmatine deiminase: aguA (KS4_34830).
* N-Carbamoylputrescine <=> Putrescine. N-Carbamoylputrescine + H2O <=> Putrescine + CO2 + Ammonia (R01152, EC 3.5.1.53). Catalysed by N-carbamoylputrescine amidase: KS4_34810.
* 4-Aminobutyraldehyde <=> 4-Aminobutanoate. 4-Aminobutyraldehyde + NADP+ + H2O <=> 4-Aminobutanoate + NADPH + H+ (R01986, EC 1.2.1.3). Catalysed by aldehyde dehydrogenase (NAD+): aldA.
* 4-Aminobutyraldehyde <=> 4-Aminobutanoate. 4-Aminobutyraldehyde + NAD+ + H2O <=> 4-Aminobutanoate + NADH + H+ (R02549, EC 1.2.1.3). Catalysed by aldehyde dehydrogenase (NAD+): aldA.
* Creatinine <=> N-Methylhydantoin. Creatinine + H2O <=> N-Methylhydantoin + Ammonia (R02922, EC 3.5.4.21). Catalysed by cytosine/creatinine deaminase: tadA_2, tadA_3.
* N-Methylhydantoin <=> N-Carbamoylsarcosine. ATP + N-Methylhydantoin + 2 H2O <=> ADP + Orthophosphate + N-Carbamoylsarcosine (R03187, EC 3.5.2.14). Catalysed by N-methylhydantoinase A: apc3 (KS4_22610); N-methylhydantoinase B: apc4 (KS4_22620).
* L-Glutamate 5-semialdehyde <=> L-Glutamate. L-Glutamate 5-semialdehyde + NAD+ + H2O <=> L-Glutamate + NADH + H+ (R00245, EC 1.2.1.88). Catalysed by RHH-type transcriptional regulator, proline utilization regulon repressor / proline dehydrogenase / delta 1-pyrroline-5-carboxylate dehydrogenase: rocA.
* 3'-Phosphoadenylyl sulfate <=> Adenylyl sulfate. 3'-Phosphoadenylyl sulfate + H2O <=> Adenylyl sulfate + Orthophosphate (R00508, EC 3.1.3.7). Catalysed by bifunctional oligoribonuclease and PAP phosphatase NrnA: KS4_19290.
* D-Galactose <=> D-Tagatose (R13545, EC 5.3.1.4). Catalysed by L-arabinose isomerase: araA.
* Lactose <=> alpha-D-Glucose + D-Galactose. Lactose + H2O <=> alpha-D-Glucose + D-Galactose (R01678, EC 3.2.1.23). Catalysed by beta-galactosidase: lacZ_2 (KS4_14280), lacZ_3 (KS4_19080), lacZ_4 (KS4_35900).
* Raffinose <=> Sucrose. Raffinose + H2O <=> D-Galactose + Sucrose (R01103, EC 3.2.1.22). Catalysed by alpha-galactosidase: melA (KS4_04760).
* Melibiose <=> D-Glucose. Melibiose + H2O <=> D-Galactose + D-Glucose (R01101, EC 3.2.1.22). Catalysed by alpha-galactosidase: melA.
* D-Gal alpha 1->6D-Gal alpha 1->6D-Glucose <=> D-Galactose. D-Gal alpha 1->6D-Gal alpha 1->6D-Glucose + H2O <=> D-Galactose + Melibiose (R05549, EC 3.2.1.22). Catalysed by alpha-galactosidase: melA.
* Raffinose <=> Stachyose. Stachyose + H2O <=> Raffinose + D-Galactose (R03634, EC 3.2.1.22). Catalysed by alpha-galactosidase: melA.
* sn-Glycerol 3-phosphate <=> Glycerone phosphate. sn-Glycerol 3-phosphate + NAD+ <=> Glycerone phosphate + NADH + H+ (R00842, EC 1.1.1.94). Catalysed by glycerol-3-phosphate dehydrogenase (NAD(P)+): gpsA (KS4_30270).
* sn-Glycerol 3-phosphate <=> Glycerone phosphate. sn-Glycerol 3-phosphate + NADP+ <=> Glycerone phosphate + NADPH + H+ (R00844, EC 1.1.1.94). Catalysed by glycerol-3-phosphate dehydrogenase (NAD(P)+): gpsA.
* sn-Glycerol 3-phosphate <=> Glycerol. ATP + Glycerol <=> ADP + sn-Glycerol 3-phosphate (R00847, EC 2.7.1.30). Catalysed by glycerol kinase: glpK (KS4_14420).
* sn-Glycerol 3-phosphate <=> Glycerone phosphate. sn-Glycerol 3-phosphate + FAD <=> Glycerone phosphate + FADH2 (R00848, EC 1.1.5.3). Catalysed by glycerol-3-phosphate dehydrogenase: glpD_1 (KS4_14410), glpD_2 (KS4_24680).
* sn-Glycerol 3-phosphate <=> 1-Acyl-sn-glycerol 3-phosphate. Acyl phosphate + sn-Glycerol 3-phosphate <=> 1-Acyl-sn-glycerol 3-phosphate + Orthophosphate (R12241, EC 2.3.1.275). Catalysed by acyl phosphate:glycerol-3-phosphate acyltransferase: plsY (KS4_29610).
* N-Acetyl-D-glucosamine 6-phosphate <=> N-Acetylmuramic acid 6-phosphate. (R)-Lactate + N-Acetyl-D-glucosamine 6-phosphate <=> N-Acetylmuramic acid 6-phosphate + H2O (R08555, EC 4.2.1.126). Catalysed by N-acetylmuramic acid 6-phosphate etherase: murQ_2 (KS4_33380).
* Taurocholate <=> Cholic acid. Taurocholate + H2O <=> Cholic acid + Taurine (R02797, EC 3.5.1.24). Catalysed by choloylglycine hydrolase: cbh (KS4_01870).
* Glycocholate <=> Cholic acid. Glycocholate + H2O <=> Cholic acid + Glycine (R05835, EC 3.5.1.24). Catalysed by choloylglycine hydrolase: cbh.
* Lactosylceramide <=> Globotriaosylceramide. H2O + Globotriaosylceramide <=> D-Galactose + Lactosylceramide (R05961, EC 3.2.1.22). Catalysed by alpha-galactosidase: melA.
* Globotriaosylceramide <=> Globoside. H2O + Globoside <=> N-Acetyl-D-galactosamine + Globotriaosylceramide (R05963, EC 3.2.1.52). Catalysed by hexosaminidase: exo_I_2, KS4_26540.
* GM3 <=> GM2. GM2 + H2O <=> GM3 + N-Acetyl-D-galactosamine (R06004, EC 3.2.1.52). Catalysed by hexosaminidase: exo_I_2, KS4_26540.
* CDP-diacylglycerol <=> Phosphatidylglycerophosphate. CDP-diacylglycerol + sn-Glycerol 3-phosphate <=> CMP + Phosphatidylglycerophosphate (R01801, EC 2.7.8.5). Catalysed by CDP-diacylglycerol---glycerol-3-phosphate 3-phosphatidyltransferase: pgsA (KS4_21550).
* Cardiolipin <=> Phosphatidylglycerol. 2 Phosphatidylglycerol <=> Cardiolipin + Glycerol (R07390, EC 2.7.8.-). Catalysed by cardiolipin synthase A/B: cls (KS4_32000).
* D-Glucose 6-phosphate <=> D-Glucose. ATP + D-Glucose <=> ADP + D-Glucose 6-phosphate (R00299, EC 2.7.1.2). Catalysed by glucokinase: glkA, nagK.
* D-Glucose 6-phosphate <=> D-Fructose 6-phosphate (R00771, EC 5.3.1.9). Catalysed by glucose-6-phosphate isomerase: pgi.
* D-Ornithine <=> 5-Amino-2-oxopentanoic acid. D-Ornithine + 2-Oxo acid <=> 5-Amino-2-oxopentanoic acid + D-Amino acid (R02459, EC 2.6.1.21). Catalysed by D-alanine transaminase: dat.
* Lactosylceramide <=> Glucosylceramide. Lactosylceramide + H2O <=> Glucosylceramide + D-Galactose (R03355, EC 3.2.1.23). Catalysed by beta-galactosidase: lacZ_2, lacZ_3, lacZ_4.
* Lactosylceramide sulfate <=> Gangliotriaosylceramide-II3 sulfate. Gangliotriaosylceramide-II3 sulfate + H2O <=> Lactosylceramide sulfate + N-Acetyl-D-galactosamine (R12963, EC 3.2.1.52). Catalysed by hexosaminidase: exo_I_2, KS4_26540.
* Cys-Gly <=> Glycine + L-Cysteine. Cys-Gly + H2O <=> L-Cysteine + Glycine (R00899, EC 3.4.11.1). Catalysed by leucyl aminopeptidase: pepA (KS4_36040).
* R-S-Cysteinylglycine <=> S-Substituted L-cysteine. R-S-Cysteinylglycine + H2O <=> S-Substituted L-cysteine + Glycine (R04951, EC 3.4.11.1). Catalysed by leucyl aminopeptidase: pepA.
* L-Fuculose 1-phosphate <=> Glycerone phosphate. L-Fuculose 1-phosphate <=> Glycerone phosphate + (S)-Lactaldehyde (R02262, EC 4.1.2.17). Catalysed by L-fuculose-phosphate aldolase: fucA.
* Peptide <=> L-Proline. Peptide + H2O <=> L-Proline + Peptide (R00135, EC 3.4.11.5). Catalysed by proline iminopeptidase: pip (KS4_07660).
* 4-Hydroxy-2-oxoglutarate <=> Glyoxylate. 4-Hydroxy-2-oxoglutarate <=> Pyruvate + Glyoxylate (R00470, EC 4.1.3.42). Catalysed by 2-dehydro-3-deoxyphosphogluconate aldolase / (4S)-4-hydroxy-2-oxoglutarate aldolase: eda.
* L-Asparagine <=> L-Aspartate. L-Asparagine + H2O <=> L-Aspartate + Ammonia (R00485, EC 3.5.1.1). Catalysed by L-asparaginase: ansB (KS4_17970).
* L-Asparagine <=> L-Aspartate. ATP + L-Aspartate + L-Glutamine + H2O <=> AMP + Diphosphate + L-Asparagine + L-Glutamate (R00578, EC 6.3.5.4). Catalysed by asparagine synthase (glutamine-hydrolysing): asnB_1 (KS4_16650), asnB_2 (KS4_31590).
* ITP <=> IMP. ITP + H2O <=> IMP + Diphosphate (R00720, EC 3.6.1.66). Catalysed by XTP/dITP diphosphohydrolase: KS4_34000.
* ITP <=> IDP. ATP + IDP <=> ADP + ITP (R00722, EC 2.7.4.6). Catalysed by nucleoside-diphosphate kinase: ndk.
* Ethanol <=> Acetaldehyde. Ethanol + NADP+ <=> Acetaldehyde + NADPH + H+ (R00746, EC 1.1.1.2). Catalysed by alcohol/geraniol dehydrogenase (NADP+): ahr (KS4_05060).
* D-Sorbitol <=> D-Fructose. D-Sorbitol + NAD+ <=> D-Fructose + NADH + H+ (R00875, EC 1.1.1.14). Catalysed by L-iditol 2-dehydrogenase: gutB.
* D-Ribose <=> D-Ribose 5-phosphate. ATP + D-Ribose <=> ADP + D-Ribose 5-phosphate (R01051, EC 2.7.1.15). Catalysed by ribokinase: rbsK (KS4_10540).
* ADP-ribose <=> D-Ribose 5-phosphate. ADP-ribose + H2O <=> AMP + D-Ribose 5-phosphate (R01054, EC 3.6.1.13, 3.6.1.-). Catalysed by ADP-ribose diphosphatase: nudF_1 (KS4_08980), nudF_2 (KS4_28510).
* O-Acetyl-L-homoserine <=> L-Homocysteine. O-Acetyl-L-homoserine + Hydrogen sulfide <=> L-Homocysteine + Acetate (R01287, EC 2.5.1.49). Catalysed by O-acetylhomoserine (thiol)-lyase: mdeA.
* 2-Oxosuccinamate <=> Oxaloacetate. 2-Oxosuccinamate + H2O <=> Oxaloacetate + Ammonia (R00348, EC 3.5.1.3). Catalysed by omega-amidase: KS4_11610.
* Acyl-[acyl-carrier protein] <=> trans-2,3-Dehydroacyl-[acyl-carrier protein]. Acyl-[acyl-carrier protein] + NADP+ <=> trans-2,3-Dehydroacyl-[acyl-carrier protein] + NADPH + H+ (R01404, EC 1.3.1.10). Catalysed by enoyl-[acyl-carrier protein] reductase I: fabI.
* 5-Methylcytosine <=> Thymine. 5-Methylcytosine + H2O <=> Thymine + Ammonia (R01411, EC 3.5.4.1). Catalysed by cytosine/creatinine deaminase: tadA_2, tadA_3.
* 1,4-beta-D-Xylan <=> D-Xylose. D-Xylose + 1,4-beta-D-Xylan <=> 1,4-beta-D-Xylan + H2O (R01433, EC 3.2.1.37). Catalysed by xylan 1,4-beta-xylosidase: KS4_30850.
* 2-Dehydro-3-deoxy-D-xylonate <=> Pyruvate. 2-Dehydro-3-deoxy-D-xylonate <=> Pyruvate + Glycolaldehyde (R01782, EC 4.1.2.28). Catalysed by 2-dehydro-3-deoxy-D-pentonate aldolase: dapA_1 (KS4_01010).
* D-Xylose <=> D-Xylulose (R01432, EC 5.3.1.5). Catalysed by xylose isomerase: xylA.
* Cob(I)alamin <=> Cobamide coenzyme. ATP + Cob(I)alamin <=> Triphosphate + Cobamide coenzyme (R01492, EC 2.5.1.17). Catalysed by cob(I)alamin adenosyltransferase: yvqK.
* Deoxycytidine <=> dCMP. dCMP + H2O <=> Deoxycytidine + Orthophosphate (R01664, EC 3.1.3.5). Catalysed by 5'-nucleotidase: yutF_1; 5'/3'-nucleotidase: surE.
* Pyridoxal <=> Pyridoxamine. Pyridoxamine + H2O + Oxygen <=> Pyridoxal + Ammonia + Hydrogen peroxide (R01710, EC 1.4.3.5). Catalysed by pyridoxamine 5'-phosphate oxidase: pdxH.
* Pyridoxal <=> Pyridoxine. Pyridoxine + Oxygen <=> Pyridoxal + Hydrogen peroxide (R01711, EC 1.4.3.5). Catalysed by pyridoxamine 5'-phosphate oxidase: pdxH.
* (R)-S-Lactoylglutathione <=> (R)-Lactate. (R)-S-Lactoylglutathione + H2O <=> Glutathione + (R)-Lactate (R01736, EC 3.1.2.6). Catalysed by hydroxyacylglutathione hydrolase: KS4_16680.
* O-Acetyl-L-homoserine <=> L-Homoserine. Acetyl-CoA + L-Homoserine <=> CoA + O-Acetyl-L-homoserine (R01776, EC 2.3.1.31). Catalysed by homoserine O-acetyltransferase/O-succinyltransferase: metX.
* O-Acetyl-L-homoserine <=> L-Homocysteine. O-Acetyl-L-homoserine + Thiosulfate + Thioredoxin + H+ <=> L-Homocysteine + Sulfite + Thioredoxin disulfide + Acetate (R02026). Catalysed by O-acetylhomoserine (thiol)-lyase: mdeA.
* Imidazole-4-acetaldehyde <=> Imidazole-4-acetate. Imidazole-4-acetaldehyde + NAD+ + H2O <=> Imidazole-4-acetate + NADH + H+ (R04065, EC 1.2.1.3). Catalysed by aldehyde dehydrogenase (NAD+): aldA.
* Nicotinamide-beta-riboside <=> Nicotinamide D-ribonucleotide. Nicotinamide D-ribonucleotide + H2O <=> Nicotinamide-beta-riboside + Orthophosphate (R02323, EC 3.1.3.5). Catalysed by 5'-nucleotidase: yutF_1; 5'/3'-nucleotidase: surE.
* Nicotinamide D-ribonucleotide <=> NAD+. ATP + Nicotinamide D-ribonucleotide <=> Diphosphate + NAD+ (R00137, EC 2.7.7.18). Catalysed by nicotinate-nucleotide adenylyltransferase: nadD.
* L-Rhamnose <=> L-Rhamnulose (R02437, EC 5.3.1.14). Catalysed by L-rhamnose isomerase: rhaA (KS4_10550).
* L-Rhamnulose <=> L-Rhamnulose 1-phosphate. ATP + L-Rhamnulose <=> ADP + L-Rhamnulose 1-phosphate (R03014, EC 2.7.1.5). Catalysed by rhamnulokinase: rhaB.
* Deoxyuridine <=> dUMP. dUMP + H2O <=> Deoxyuridine + Orthophosphate (R02102, EC 3.1.3.5). Catalysed by 5'-nucleotidase: yutF_1; 5'/3'-nucleotidase: surE.
* beta-D-Fructose 6-phosphate <=> alpha-D-Glucose 6-phosphate. alpha-D-Glucose 6-phosphate <=> beta-D-Fructose 6-phosphate (R02740, EC 5.3.1.9). Catalysed by glucose-6-phosphate isomerase: pgi.
* 2-Deoxy-D-ribose 5-phosphate <=> D-Glyceraldehyde 3-phosphate. 2-Deoxy-D-ribose 5-phosphate <=> D-Glyceraldehyde 3-phosphate + Acetaldehyde (R01066, EC 4.1.2.4). Catalysed by deoxyribose-phosphate aldolase: deoC2 (KS4_06830), deoC (KS4_06840).
* 2-Deoxy-D-ribose 5-phosphate <=> Deoxyribose. 2-Deoxy-D-ribose 5-phosphate + ADP <=> Deoxyribose + ATP (R02750, EC 2.7.1.15). Catalysed by ribokinase: rbsK.
* 3-Oxoacyl-[acyl-carrier protein] <=> (3R)-3-Hydroxyacyl-[acyl-carrier protein]. (3R)-3-Hydroxyacyl-[acyl-carrier protein] + NADP+ <=> 3-Oxoacyl-[acyl-carrier protein] + NADPH + H+ (R02767, EC 1.1.1.100). Catalysed by 3-oxoacyl-[acyl-carrier protein] reductase: fabG.
* (3R)-3-Hydroxyacyl-[acyl-carrier protein] <=> trans-2,3-Dehydroacyl-[acyl-carrier protein]. (3R)-3-Hydroxyacyl-[acyl-carrier protein] <=> trans-2,3-Dehydroacyl-[acyl-carrier protein] + H2O (R10208, EC 4.2.1.59). Catalysed by 3-hydroxyacyl-[acyl-carrier-protein] dehydratase: fabZ_1, fabZ_2, fabZ_3; UDP-3-O-[3-hydroxymyristoyl] N-acetylglucosamine deacetylase / 3-hydroxyacyl-[acyl-carrier-protein] dehydratase: lpxC.
* UDP-N-acetylmuramoyl-L-alanine <=> UDP-N-acetylmuramoyl-L-alanyl-D-glutamate. ATP + UDP-N-acetylmuramoyl-L-alanine + D-Glutamate <=> ADP + Orthophosphate + UDP-N-acetylmuramoyl-L-alanyl-D-glutamate (R02783, EC 6.3.2.9). Catalysed by UDP-N-acetylmuramoylalanine--D-glutamate ligase: murD (KS4_29990).
* UDP-N-acetylmuramoyl-L-alanyl-gamma-D-glutamyl-L-lysine <=> UDPMurNAc(oyl-L-Ala-D-gamma-Glu-L-Lys-D-Ala-D-Ala). ATP + UDP-N-acetylmuramoyl-L-alanyl-gamma-D-glutamyl-L-lysine + D-Alanyl-D-alanine <=> ADP + Orthophosphate + UDPMurNAc(oyl-L-Ala-D-gamma-Glu-L-Lys-D-Ala-D-Ala) (R04573, EC 6.3.2.10). Catalysed by UDP-N-acetylmuramoyl-tripeptide--D-alanyl-D-alanine ligase: murF.
* UDPMurNAc(oyl-L-Ala-D-gamma-Glu-L-Lys-D-Ala-D-Ala) <=> MurAc(oyl-L-Ala-D-gamma-Glu-L-Lys-D-Ala-D-Ala)-diphospho-undecaprenol. UDPMurNAc(oyl-L-Ala-D-gamma-Glu-L-Lys-D-Ala-D-Ala) + di-trans,poly-cis-Undecaprenyl phosphate <=> UMP + MurAc(oyl-L-Ala-D-gamma-Glu-L-Lys-D-Ala-D-Ala)-diphospho-undecaprenol (R05629, EC 2.7.8.13). Catalysed by phospho-N-acetylmuramoyl-pentapeptide-transferase: mraY.
* MurAc(oyl-L-Ala-D-gamma-Glu-L-Lys-D-Ala-D-Ala)-diphospho-undecaprenol <=> Undecaprenyl-diphospho-N-acetylmuramoyl-(N-acetylglucosamine)-L-alanyl-gamma-D-glutamyl-L-lysyl-D-alanyl-D-alanine. MurAc(oyl-L-Ala-D-gamma-Glu-L-Lys-D-Ala-D-Ala)-diphospho-undecaprenol + UDP-N-acetyl-alpha-D-glucosamine <=> Undecaprenyl-diphospho-N-acetylmuramoyl-(N-acetylglucosamine)-L-alanyl-gamma-D-glutamyl-L-lysyl-D-alanyl-D-alanine + UDP (R05662, EC 2.4.1.227). Catalysed by UDP-N-acetylglucosamine--N-acetylmuramyl-(pentapeptide) pyrophosphoryl-undecaprenol N-acetylglucosamine transferase: murG.
* XTP <=> Xanthosine 5'-phosphate. XTP + H2O <=> Xanthosine 5'-phosphate + Diphosphate (R02720, EC 3.6.1.66). Catalysed by XTP/dITP diphosphohydrolase: KS4_34000.
* Pantetheine <=> Pantetheine 4'-phosphate. ATP + Pantetheine <=> ADP + Pantetheine 4'-phosphate (R02971, EC 2.7.1.33). Catalysed by type III pantothenate kinase: coaX.
* 3-Mercaptolactate <=> Mercaptopyruvate. 3-Mercaptolactate + NAD+ <=> Mercaptopyruvate + NADH + H+ (R03104, EC 1.1.1.27). Catalysed by L-lactate dehydrogenase: ldhP.
* UDP-N-acetylmuramoyl-L-alanine <=> UDP-N-acetylmuramate. ATP + UDP-N-acetylmuramate + L-Alanine <=> ADP + Orthophosphate + UDP-N-acetylmuramoyl-L-alanine (R03193, EC 6.3.2.8). Catalysed by UDP-N-acetylmuramate--alanine ligase: murC (KS4_34040).
* 4-Trimethylammoniobutanal <=> 4-Trimethylammoniobutanoate. 4-Trimethylammoniobutanal + NAD+ + H2O <=> 4-Trimethylammoniobutanoate + NADH + H+ (R03283, EC 1.2.1.3). Catalysed by aldehyde dehydrogenase (NAD+): aldA.
* 2',3'-Cyclic AMP <=> 3'-AMP. 2',3'-Cyclic AMP + H2O <=> 3'-AMP (R03537, EC 3.1.4.16). Catalysed by 2',3'-cyclic-nucleotide 2'-phosphodiesterase: KS4_36880.
* 3'-AMP <=> Adenosine. 3'-AMP + H2O <=> Adenosine + Orthophosphate (R01562, EC 3.1.3.6). Catalysed by 5'/3'-nucleotidase: surE.
* 2',3'-Cyclic UMP <=> 3'-UMP. 2',3'-Cyclic UMP + H2O <=> 3'-UMP (R03538, EC 3.1.4.16). Catalysed by 2',3'-cyclic-nucleotide 2'-phosphodiesterase: KS4_36880.
* 3'-UMP <=> Uridine. 3'-UMP + H2O <=> Uridine + Orthophosphate (R01877, EC 3.1.3.6). Catalysed by 5'/3'-nucleotidase: surE.
* Carbamate <=> Carbamoyl phosphate. ATP + Carbamate <=> ADP + Carbamoyl phosphate (R01395, EC 6.3.5.5). Catalysed by carbamoyl-phosphate synthase large subunit: carB; carbamoyl-phosphate synthase small subunit: carA.
* D-Allose 6-phosphate <=> D-Allulose 6-phosphate (R09030, EC 5.3.1.6). Catalysed by ribose 5-phosphate isomerase B: ywlF_1, ywlF_2.
* Glutaminyl-tRNA <=> L-Glutamyl-tRNA(Gln). Glutaminyl-tRNA + L-Glutamate + Orthophosphate + ADP <=> L-Glutamyl-tRNA(Gln) + L-Glutamine + ATP + H2O (R03905, EC 6.3.5.7). Catalysed by aspartyl-tRNA(Asn)/glutamyl-tRNA(Gln) amidotransferase subunit A: gatA (KS4_15140); aspartyl-tRNA(Asn)/glutamyl-tRNA(Gln) amidotransferase subunit B: gatB (KS4_27640); aspartyl-tRNA(Asn)/glutamyl-tRNA(Gln) amidotransferase subunit C: gatC (KS4_15150).
* 2',3'-Cyclic CMP <=> 3'-CMP. 2',3'-Cyclic CMP + H2O <=> 3'-CMP (R03929, EC 3.1.4.16). Catalysed by 2',3'-cyclic-nucleotide 2'-phosphodiesterase: KS4_36880.
* 3'-CMP <=> Cytidine. 3'-CMP + H2O <=> Cytidine + Orthophosphate (R02370, EC 3.1.3.6). Catalysed by 5'/3'-nucleotidase: surE.
* Globoside <=> alpha-D-Galactosyl-(1->4)-beta-D-galactosyl-(1->4)-beta-D-glucosyl-(1<->1)-ceramide. alpha-D-Galactosyl-(1->4)-beta-D-galactosyl-(1->4)-beta-D-glucosyl-(1<->1)-ceramide + N-Acetyl-D-galactosamine <=> Globoside + H2O (R04184, EC 3.2.1.52). Catalysed by hexosaminidase: exo_I_2, KS4_26540.
* alpha-D-Galactosyl-(1->4)-beta-D-galactosyl-(1->4)-beta-D-glucosyl-(1<->1)-ceramide <=> Lactosylceramide. alpha-D-Galactosyl-(1->4)-beta-D-galactosyl-(1->4)-beta-D-glucosyl-(1<->1)-ceramide + H2O <=> D-Galactose + Lactosylceramide (R03618, EC 3.2.1.22). Catalysed by alpha-galactosidase: melA.
* N-Acetyl-D-galactosaminyl-(N-acetylneuraminyl)-D-galactosyl-D-glucosylceramide <=> GM3. N-Acetyl-D-galactosaminyl-(N-acetylneuraminyl)-D-galactosyl-D-glucosylceramide + H2O <=> GM3 + N-Acetyl-D-galactosamine (R04586, EC 3.2.1.52). Catalysed by hexosaminidase: exo_I_2, KS4_26540.
* 5-Hydroxyindoleacetaldehyde <=> 5-Hydroxyindoleacetate. 5-Hydroxyindoleacetaldehyde + NAD+ + H2O <=> 5-Hydroxyindoleacetate + H+ + NADH (R04903, EC 1.2.1.3). Catalysed by aldehyde dehydrogenase (NAD+): aldA.
* Selenohomocysteine <=> L-Selenomethionine. Selenohomocysteine + 5-Methyltetrahydropteroyltri-L-glutamate <=> L-Selenomethionine + Tetrahydropteroyltri-L-glutamate (R09365, EC 2.1.1.13). Catalysed by 5-methyltetrahydrofolate--homocysteine methyltransferase: metH.
* L-Selenomethionine <=> Selenomethionyl-tRNA(Met). ATP + L-Selenomethionine + tRNA(Met) <=> AMP + Diphosphate + Selenomethionyl-tRNA(Met) (R04773, EC 6.1.1.10). Catalysed by methionyl-tRNA synthetase: metG_2 (KS4_27170).
* GA2 <=> Lactosylceramide. GA2 + H2O <=> Lactosylceramide + N-Acetyl-D-galactosamine (R03492, EC 3.2.1.52). Catalysed by hexosaminidase: exo_I_2, KS4_26540.
* 2',3'-Cyclic GMP <=> Guanosine 3'-phosphate. 2',3'-Cyclic GMP + H2O <=> Guanosine 3'-phosphate (R05135, EC 3.1.4.16). Catalysed by 2',3'-cyclic-nucleotide 2'-phosphodiesterase: KS4_36880.
* Guanosine 3'-phosphate <=> Guanosine. Guanosine 3'-phosphate + H2O <=> Guanosine + Orthophosphate (R02148, EC 3.1.3.6). Catalysed by 5'/3'-nucleotidase: surE.
* trans-3-Chloroacrylic acid <=> trans-3-Chloroallyl aldehyde. trans-3-Chloroallyl aldehyde + H2O <=> trans-3-Chloroacrylic acid + 2 H+ (R05237, EC 1.2.1.3). Catalysed by aldehyde dehydrogenase (NAD+): aldA.
* cis-3-Chloroacrylic acid <=> cis-3-Chloroallyl aldehyde. cis-3-Chloroallyl aldehyde + H2O <=> cis-3-Chloroacrylic acid + 2 H+ (R05238, EC 1.2.1.3). Catalysed by aldehyde dehydrogenase (NAD+): aldA.
* Chloroacetic acid <=> Chloroacetaldehyde. Chloroacetaldehyde + NAD+ + H2O <=> Chloroacetic acid + NADH + H+ (R05286, EC 1.2.1.3). Catalysed by aldehyde dehydrogenase (NAD+): aldA.
* Biuret <=> Urea-1-carboxylate. Biuret + H2O <=> Urea-1-carboxylate + Ammonia (R05563, EC 3.5.1.84). Catalysed by biuret amidohydrolase: yecD (KS4_33510).
* L-Allothreonine <=> Glycine. L-Allothreonine <=> Glycine + Acetaldehyde (R06171, EC 4.1.2.48). Catalysed by threonine aldolase: ltaE.
* Linamarin <=> Acetone cyanohydrin. Linamarin + H2O <=> Acetone cyanohydrin + beta-D-Glucose (R10040, EC 3.2.1.21). Catalysed by beta-glucosidase: xyl3A; beta-glucosidase: bglA_1, bglA_3.
* (S)-2-Aminobutanoate <=> 2-Oxobutanoate. (S)-2-Aminobutanoate + 2-Oxoglutarate <=> 2-Oxobutanoate + L-Glutamate (R10991, EC 2.6.1.42). Catalysed by branched-chain amino acid aminotransferase: ilvE_1, ilvE_2.
* H. pylori KDO2-lipid IVA <=> Stearoyl-KDO2-lipid IVA. Octadecanoyl-[acyl-carrier protein] + H. pylori KDO2-lipid IVA <=> Stearoyl-KDO2-lipid IVA + Acyl-carrier protein (R12193, EC 2.3.1.-). Catalysed by Kdo2-lipid IVA lauroyltransferase/acyltransferase: htrB.
* Acyl-[acyl-carrier protein] <=> Acyl phosphate. Acyl-[acyl-carrier protein] + Orthophosphate <=> Acyl phosphate + Acyl-carrier protein (R12240, EC 2.3.1.274). Catalysed by phosphate acyltransferase: plsX (KS4_09260).
* Daidzin <=> Daidzein. Daidzin + H2O <=> Daidzein + beta-D-Glucose (R13051, EC 3.2.1.21). Catalysed by beta-glucosidase: xyl3A; beta-glucosidase: bglA_1, bglA_3.
* Acyl-[acyl-carrier protein] + Malonyl-[acyl-carrier protein] <=> 3-Oxoacyl-[acyl-carrier protein] + CO2 + Acyl-carrier protein (R02768, EC 2.3.1.179). Catalysed by 3-oxoacyl-[acyl-carrier-protein] synthase II: fabF_1, fabF_2, fabF_3, fabF_4.

## Other genes on the map
* ccoP2 (KS4_01290): Cbb3-type cytochrome c oxidase subunit CcoP2 [K00406]
* KS4_01280: hypothetical protein [K00407]
* KS4_16440: Calcium-transporting ATPase 1 [K01535; EC 7.1.2.1]
* atpB (KS4_08700): ATP synthase subunit a [K02108]
* atpF (KS4_08720): ATP synthase subunit b [K02109]
* KS4_08710: F0F1 ATP synthase subunit C [K02110]
* atpA (KS4_08740): ATP synthase subunit alpha [K02111; EC 7.1.2.2, 7.2.2.1]
* atpD (KS4_35040): ATP synthase subunit beta [K02112; EC 7.1.2.2, 7.2.2.1]
* atpH (KS4_08730): ATP synthase subunit delta [K02113]
* atpC (KS4_20180): ATP synthase epsilon chain, sodium ion specific [K02114]
* atpG (KS4_08670): ATP synthase gamma chain [K02115]
* caaA_2 (KS4_31240): Cytochrome c oxidase polypeptide I+III [K02274; EC 7.1.1.9]
* ctaC (KS4_31250): Cytochrome c oxidase subunit 2 precursor [K02275; EC 7.1.1.9]
* caaA_1 (KS4_31210): Cytochrome c oxidase polypeptide I+III [K02276; EC 7.1.1.9]
* ctaE (KS4_31230): Cytochrome c oxidase subunit 3 [K02276; EC 7.1.1.9]
* KS4_31220: hypothetical protein [K02277; EC 7.1.1.9]
* KS4_01920: hypothetical protein [K02288; EC 4.4.1.32]
* KS4_08220: RbsD / FucU transport protein family protein [K02431; EC 5.1.3.29]
* nagB (KS4_25120): Glucosamine-6-phosphate deaminase 1 [K02564; EC 3.5.99.6]
* rfaC (KS4_33120): Lipopolysaccharide heptosyltransferase 1 [K02841; EC 2.4.99.23]
* rfaF (KS4_15690): ADP-heptose--LPS heptosyltransferase 2 [K02843; EC 2.4.99.24]
* rfaG_2 (KS4_15700): Lipopolysaccharide core biosynthesis protein RfaG [K02844; EC 2.4.1.-]
* ftsI (KS4_11680): Peptidoglycan D,D-transpeptidase FtsI [K03587; EC 3.4.16.4]
* spoVD (KS4_20170): Stage V sporulation protein D [K05515; EC 3.4.16.4]
* dac (KS4_00190): D-alanyl-D-alanine carboxypeptidase precursor [K07259; EC 3.4.16.4, 3.4.21.-]
* dacC (KS4_33290): D-alanyl-D-alanine carboxypeptidase DacC precursor [K07259; EC 3.4.16.4, 3.4.21.-]
* KS4_01270: hypothetical protein [K15862; EC 7.1.1.9]

## Modules complete in this genome
* Lysine biosynthesis, DAP aminotransferase pathway, aspartate => lysine (M00527)
* Valine/isoleucine biosynthesis, pyruvate => valine / 2-oxobutanoate => isoleucine (M00019)
* Cysteine biosynthesis, serine => cysteine (M00021)
* Shikimate pathway, phosphoenolpyruvate + erythrose-4P => chorismate (M00022)
* Tryptophan biosynthesis, chorismate => tryptophan (M00023)
* Riboflavin biosynthesis, plants and bacteria, GTP => riboflavin/FMN/FAD (M00125)
* Adenine ribonucleotide biosynthesis, IMP => ADP,ATP (M00049)
* Guanine ribonucleotide biosynthesis, IMP => GDP,GTP (M00050)
* Pyrimidine ribonucleotide biosynthesis, UMP => UDP/UTP,CDP/CTP (M00052)
* Cytochrome c oxidase, cbb3-type (M00156)
* beta-Oxidation, acyl-CoA synthesis (M00086)
* CMP-KDO biosynthesis, ribulose-5P => CMP-KDO (M00063)
* NADH:quinone oxidoreductase, prokaryotes (M00144)
* Citrate cycle, first carbon oxidation, oxaloacetate => 2-oxoglutarate (M00010)
* Citrate cycle, second carbon oxidation, 2-oxoglutarate => oxaloacetate (M00011)
* Glycolysis, core module involving three-carbon compounds (M00002)
* Pentose phosphate pathway (Pentose phosphate cycle) (M00004)
* PRPP biosynthesis, ribose-5P => PRPP (M00005)
* Pentose phosphate pathway, oxidative phase, glucose-6P => ribulose-5P (M00006)
* Glycolysis (Embden-Meyerhof pathway), glucose => pyruvate (M00001)
* NAD biosynthesis, aspartate => quinolinate => NAD (M00115)
* Pantothenate biosynthesis, valine/L-aspartate => pantothenate (M00119)
* Pentose phosphate pathway, non-oxidative phase, fructose-6P => ribose-5P (M00007)
* Citrate cycle (TCA cycle, Krebs cycle) (M00009)
* Proline biosynthesis, glutamate => proline (M00015)
* Coenzyme A biosynthesis, pantothenate => CoA (M00120)
* Biotin biosynthesis, pimeloyl-ACP/CoA => biotin (M00123)
* Cytochrome c oxidase, prokaryotes (M00155)
* Glycine cleavage system (M00621)
* Isoleucine biosynthesis, threonine => 2-oxobutanoate => isoleucine (M00570)
* F-type ATPase, prokaryotes and chloroplasts (M00157)
* Phosphate acetyltransferase-acetate kinase pathway, acetyl-CoA => acetate (M00579)
* Leucine biosynthesis, 2-oxoisovalerate => 2-oxoisocaproate (M00432)
* Fatty acid biosynthesis, initiation (M00082)
* Fatty acid biosynthesis, elongation (M00083)
* Pyruvate oxidation, pyruvate => acetyl-CoA (M00307)
* Phosphatidylcholine (PC) biosynthesis, PE => PC (M00091)
* Phosphatidylethanolamine (PE) biosynthesis, PA => PS => PE (M00093)
* Arginine biosynthesis, ornithine => arginine (M00844)
* Siroheme biosynthesis, glutamyl-tRNA => siroheme (M00846)
* Lipoic acid biosynthesis, plants and bacteria, octanoyl-ACP => dihydrolipoyl-E2/H (M00881)
* Molybdenum cofactor biosynthesis, GTP => molybdenum cofactor (M00880)
* Proline degradation, proline => glutamate (M00970)
* Proline metabolism (M00972)
* GDP-L-Fuc biosynthesis, GDP-Man => GDP-L-Fuc (M01016)
* PreQ1 biosynthesis, GTP => 7-Aminomethyl-7-deazaguanine (M00988)
* UDP-GlcA/GalA biosynthesis, UDP-Glc => UDP-GlcA => UDP-GalA (M00999)
* GDP-Man biosynthesis, Fru-6P => GDP-Man (M01000)

## Related pathways
* Glycolysis / Gluconeogenesis; Citrate cycle (TCA cycle); Pentose phosphate pathway; Pentose and glucuronate interconversions; Fructose and mannose metabolism; Galactose metabolism; Ascorbate and aldarate metabolism; Fatty acid biosynthesis; Fatty acid degradation; Secondary bile acid biosynthesis; Ubiquinone and other terpenoid-quinone biosynthesis; Oxidative phosphorylation; Arginine biosynthesis; Purine metabolism; Pyrimidine metabolism; Alanine, aspartate and glutamate metabolism; Glycine, serine and threonine metabolism; Monobactam biosynthesis; Cysteine and methionine metabolism; Valine, leucine and isoleucine degradation; Valine, leucine and isoleucine biosynthesis; Lysine biosynthesis; Lysine degradation; Penicillin and cephalosporin biosynthesis; Arginine and proline metabolism; Carbapenem biosynthesis; Histidine metabolism; Tyrosine metabolism; Phenylalanine metabolism; Benzoate degradation; Tryptophan metabolism; Phenylalanine, tyrosine and tryptophan biosynthesis; Novobiocin biosynthesis; beta-Alanine metabolism; Taurine and hypotaurine metabolism; Selenocompound metabolism; Cyanoamino acid metabolism; D-Amino acid metabolism; Glutathione metabolism; Starch and sucrose metabolism; Other glycan degradation; Amino sugar and nucleotide sugar metabolism; Streptomycin biosynthesis; Polyketide sugar unit biosynthesis; Acarbose and validamycin biosynthesis; Lipopolysaccharide biosynthesis; O-Antigen nucleotide sugar biosynthesis; O-Antigen repeat unit biosynthesis; Exopolysaccharide biosynthesis; Peptidoglycan biosynthesis; Teichoic acid biosynthesis; Glycerolipid metabolism; Glycerophospholipid metabolism; Sphingolipid metabolism; Pyruvate metabolism; Chloroalkane and chloroalkene degradation; Aminobenzoate degradation; Glyoxylate and dicarboxylate metabolism; Propanoate metabolism; Butanoate metabolism; C5-Branched dibasic acid metabolism; One carbon pool by folate; Methane metabolism; Carbon fixation by Calvin cycle; Other carbon fixation pathways; Thiamine metabolism; Riboflavin metabolism; Vitamin B6 metabolism; Nicotinate and nicotinamide metabolism; Pantothenate and CoA biosynthesis; Biotin metabolism; Lipoic acid metabolism; Folate biosynthesis; Porphyrin metabolism; Terpenoid backbone biosynthesis; Carotenoid biosynthesis; Pinene, camphor and geraniol degradation; Sesquiterpenoid and triterpenoid biosynthesis; Nitrogen metabolism; Sulfur metabolism; Degradation of flavonoids; Biosynthesis of various plant secondary metabolites
